Lactobacillus sakei strain WiKim0063 (Tjmoutinho/Lactobacillus): genome-scale metabolic model of Latilactobacillus sakei
File 1599.55.xml in the GitHub repository Tjmoutinho/Lactobacillus.

The model has 952 reactions, 1010 metabolites and 467 genes. Metabolites by compartment: cytosol 917, extracellular 93.
The model file names no subsystems; reactions are grouped by the subsystem or pathway that their identifiers have in BiGG, VMH, KEGG or MetaCyc, so a group may be only a fragment of its pathway.

Subsystems (reactions, genes):
- Reactions with no subsystem: 263, 195
- Transport: 94, 64
- Exchange and demand reactions: 94, 0
- Purine metabolism: 51, 42
- Pyrimidine metabolism: 39, 41
- Glycolysis / Gluconeogenesis: 22, 27
- Fatty acid biosynthesis: 18, 4
- Galactose metabolism: 17, 11
- Porphyrin and chlorophyll metabolism: 17, 4
- Amino sugar and nucleotide sugar metabolism: 16, 16
- Pentose and glucuronate interconversions: 13, 15
- Pentose phosphate pathway: 13, 14
- Pantothenate and CoA biosynthesis: 11, 7
- Pyruvate metabolism: 11, 13
- Glycine, serine and threonine metabolism: 10, 12
- One carbon pool by folate: 10, 7
- Terpenoid backbone biosynthesis: 10, 10
- Nicotinate and nicotinamide metabolism: 10, 8
- Folate biosynthesis: 9, 7
- Propanoate metabolism: 9, 11
- Glycerophospholipid metabolism: 9, 11
- Peptidoglycan biosynthesis: 7, 5
- Thiamine metabolism: 7, 9
- Fructose and mannose metabolism: 7, 7
- Arginine and proline metabolism: 7, 4
- Starch and sucrose metabolism: 7, 5
- Ubiquinone and other terpenoid-quinone biosynthesis: 7, 1
- Primary bile acid biosynthesis: 6, 3
- Fatty acid elongation: 6, 1
- Anthocyanin biosynthesis: 6, 1
- Alanine, aspartate and glutamate metabolism: 5, 5
- Glyoxylate and dicarboxylate metabolism: 5, 4
- Sphingolipid metabolism: 4, 3
- Glutathione metabolism: 4, 4
- Cysteine and methionine metabolism: 4, 4
- Phenylalanine, tyrosine and tryptophan biosynthesis: 4, 4
- Streptomycin biosynthesis: 4, 4
- Atrazine degradation: 4, 3
- Retinol metabolism: 4, 5
- Valine, leucine and isoleucine degradation: 4, 1
- Glycerolipid metabolism: 4, 7
- Methane metabolism: 3, 4
- Phosphonate and phosphinate metabolism: 3, 3
- Butanoate metabolism: 3, 2
- Lysine biosynthesis: 3, 0
- Drug metabolism - cytochrome P450: 3, 4
- Histidine metabolism: 3, 3
- D-Glutamine and D-glutamate metabolism: 3, 2
- glycerol-3-phosphate to cytochrome bo oxidase electron transfer: 2, 1
- Vitamin B6 metabolism: 2, 1
- Ascorbate and aldarate metabolism: 2, 2
- Taurine and hypotaurine metabolism: 2, 4
- Inositol phosphate metabolism: 2, 1
- Fatty Acid Degradation: 2, 5
- Steroid biosynthesis: 2, 1
- Riboflavin metabolism: 2, 1
- Carbon fixation in photosynthetic organisms: 2, 2
- Ether lipid metabolism: 2, 1
- superpathway of chorismate metabolism: 2, 3
- Lysine degradation: 2, 1
- Chloroalkane and chloroalkene degradation: 2, 4
- Aminobenzoate degradation: 2, 1
- Naphthalene degradation: 2, 4
- D-Alanine metabolism: 2, 3
- Carotenoid biosynthesis: 2, 2
- Glycosphingolipid biosynthesis - ganglio series: 2, 2
- Benzoate degradation: 2, 1
- Zeatin biosynthesis: 2, 1
- Drug metabolism - other enzymes: 2, 2
- Tyrosine metabolism: 2, 6
- glycine betaine biosynthesis IV (from glycine): 2, 0
- (aminomethyl)phosphonate degradation: 1, 1
- beta-Alanine metabolism: 1, 1
- pyruvate fermentation to opines: 1, 2
- Phenylalanine metabolism: 1, 1
- L-proline biosynthesis II (from arginine): 1, 1
- poly(ribitol phosphate) wall teichoic acid biosynthesis I (B. subtilis): 1, 1
- fructan biosynthesis: 1, 1
- glycerol degradation I: 1, 3
- citrate lyase activation: 1, 1
- Clavulanic acid biosynthesis: 1, 2
- Synthesis and degradation of ketone bodies: 1, 1
- Lipoic acid metabolism: 1, 1
- succinoglycan biosynthesis: 1, 1
- superoxide radicals degradation: 1, 1
- Flavone and flavonol biosynthesis: 1, 1
- rubber biosynthesis: 1, 1
- Nitrogen metabolism: 1, 1
- sophoraflavanone G biosynthesis: 1, 1
- heterolactic fermentation: 1, 2
- ATP biosynthesis: 1, 5
- Lipopolysaccharide biosynthesis: 1, 1
- superpathway of methylglyoxal degradation: 1, 1
- aerobic respiration I (cytochrome c): 1, 2
- lactose degradation II: 1, 1
- Cyanoamino acid metabolism: 1, 1
- Metabolism of xenobiotics by cytochrome P450: 1, 4
- C5-Branched dibasic acid metabolism: 1, 1
- sedoheptulose bisphosphate bypass: 1, 2
- pentose phosphate pathway (oxidative branch) I: 1, 1
- Monoterpenoid biosynthesis: 1, 1
- superpathway of pentose and pentitol degradation: 1, 1
- enterobacterial common antigen biosynthesis: 1, 0
- L-leucine degradation I: 1, 0

Biomass reaction GramPositiveBiomass auto biomass: 41.2914 ATP + 0.00793966 NAD + 0.00793966 NADP + 0.00793966 CoA + 0.00793966 FAD + 0.00793966 Pyridoxal phosphate + 0.00793966 S-Adenosyl-L-methionine + 0.261005 L-Glutamate + 0.00793966 Heme + 0.00793966 Mn2+ + 0.409331 Glycine + 0.00793966 Zn2+ + 0.267561 L-Alanine + 0.0424026 GTP + 0.323695 L-Lysine + 0.148326 L-Aspartate + 0.00793966 GSH + 0.00793966 Sulfate + 0.193398 L-Arginine + 0.0261242 CTP + 0.261005 L-Glutamine + 0.216753 L-Serine + 0.00793966 TPP + 0.00793966 Cu2+ + 0.113498 L-Methionine + 0.0282247 UTP + 0.00793966 Ca2+ + 0.0544956 L-Tryptophan + 0.176189 L-Phenylalanine + 41.257 H+ + 0.11104 L-Tyrosine + 0.056954 L-Cysteine + 0.00793966 Tetrahydrofolate + 0.00793966 Cl- + 0.34746 L-Leucine + 0.0158191 dATP + 0.00793966 Putrescine + 0.0819482 L-Histidine + 0.161028 L-Proline + 0.148326 L-Asparagine + 0.00793966 Co2+ + 0.307716 L-Valine + 0.186842 L-Threonine + 0.00793966 Calomide + 0.00793966 10-Formyltetrahydrofolate + 0.00793966 K+ + 0.00793966 Riboflavin + 0.0110567 dGTP + 0.00793966 Mg + 0.00793966 Spermidine + 0.270429 L-Isoleucine + 0.00793966 5-Methyltetrahydrofolate + 0.0110567 dCTP + 0.0158191 TTP + 0.00793966 Siroheme + 0.00180606 Bactoprenyl diphosphate + 0.00793966 Fe2+ + 0.00793966 fe3 + 0.00180606 tcam + 0.00793966 ACP + 0.00793966 2-Demethylmenaquinone 8 + 0.00793966 Menaquinone 8 + 0.00858713 phosphatidylethanolamine dioctadecanoyl + 0.00858713 Phosphatidylglycerol dioctadecanoyl + 0.00793966 Ubiquinone-8 + 0.00180606 Peptidoglycan polymer (n subunits) + 0.00180606 glycerol teichoic acid (n=45), linked, unsubstituted + 0.00180606 glycerol teichoic acid (n=45), linked, D-ala substituted + 0.00180606 glycerol teichoic acid (n=45), linked, glucose substituted + 0.00858713 Diisoheptadecanoylphosphatidylethanolamine + 0.00858713 Dianteisoheptadecanoylphosphatidylethanolamine + 0.00858713 Diisoheptadecanoylphosphatidylglycerol + 0.00858713 Dianteisoheptadecanoylphosphatidylglycerol + 0.00180606 Stearoyllipoteichoic acid (n=24), linked, unsubstituted + 0.00180606 Isoheptadecanoyllipoteichoic acid (n=24), linked, unsubstituted + 0.00180606 Anteisoheptadecanoyllipoteichoic acid (n=24), linked, unsubstituted + 0.00180606 Stearoyllipoteichoic acid (n=24), linked, glucose substituted + 0.00180606 Isoheptadecanoyllipoteichoic acid (n=24), linked, glucose substituted + 0.00180606 Anteisoheptadecanoyllipoteichoic acid (n=24), linked, glucose substituted + 0.00180606 Stearoyllipoteichoic acid (n=24), linked, N-acetyl-D-glucosamine + 0.00180606 Isoheptadecanoyllipoteichoic acid (n=24), linked, N-acetyl-D-glucosamine + 0.00180606 Anteisoheptadecanoyllipoteichoic acid (n=24), linked, N-acetyl-D-glucosamine + 0.00180606 Stearoyllipoteichoic acid (n=24), linked, D-alanine substituted + 0.00180606 Isoheptadecanoyllipoteichoic acid (n=24), linked, D-alanine substituted + 0.00180606 Anteisoheptadecanoyllipoteichoic acid (n=24), linked, D-alanine substituted + 0.00858713 Stearoylcardiolipin (B. subtilis) + 0.00858713 Isoheptadecanoylcardiolipin (B. subtilis) + 0.00858713 Anteisoheptadecanoylcardiolipin (B. subtilis) + Protein biosynthesis + DNA replication + RNA transcription => 45.354 H2O + 41.257 ADP + 41.2491 Phosphate + 0.184898 PPi + 0.00793966 Dimethylbenzimidazole + 0.00793966 Cobinamide + Biomass + 0.00793966 apo-ACP + 0.00722423 Peptidoglycan polymer (n-1 subunits)